PWY-8184 in an organism or community that the file does not name
Subsystem of filtered-Reactions.tbl (DriesClose/Validation-PaRMMoSaHN), a genome-scale metabolic model of an organism or community that the file does not name. It holds 3 reactions and 1 gene.

- 2-Oxoglutarate + L-Leucine <-> L-Glutamate + 4MOP in the cytosol. L-Leucine:2-oxoglutarate aminotransferase (EC 2.6.1.42), encoded by EABAIN_06920. KEGG R01090; MetaNetX MNXR96229.
- 2-Oxoglutarate + L-Valine <-> L-Glutamate + 3-Methyl-2-oxobutanoate in the cytosol. L-Valine:2-oxoglutarate aminotransferase (EC 2.6.1.42), encoded by EABAIN_06920. KEGG R01214; MetaNetX MNXR96230.
- 2-Oxoglutarate + L-Isoleucine <-> L-Glutamate + 3MOP in the cytosol. L-Isoleucine:2-oxoglutarate aminotransferase (EC 2.6.1.42), encoded by EABAIN_06920. KEGG R02199; MetaNetX MNXR96228.